One subsystem of 34062.31 (emmamglass/Bacterial_Pathogens_GENRE_Database), a genome-scale metabolic model of Faucicola osloensis: 9 reactions and 6 genes.
The model file names no subsystems; reactions are grouped by the subsystem or pathway that their identifiers have in BiGG, VMH, KEGG or MetaCyc, so a group may be only a fragment of its pathway.
The model names genes by KEGG entries, such as vig:BKP57_17365. These are probably homologs, not this organism's own genes.

1. 5-amino-6-(5-phosphoribitylamino)uracil phosphatase, EC 3.1.3.-, 3.1.3.104
   5-Amino-6--5-phosphoribitylaminouracil + H2O → 4--1-D-Ribitylamino-5-aminouracil + Phosphate  (cytosol)
   Genes: vig:BKP57_17365

2. 5-amino-6-(D-ribitylamino)uracil butanedionetransferase, EC 2.5.1.78
   4--1-D-Ribitylamino-5-aminouracil + 3-4-dihydroxy-2-butanone4-phosphate → 6-7-Dimethyl-8--1-D-ribityllumazine + 2 H2O + Phosphate + H+  (cytosol)
   Genes: mos:AXE82_08260

3. 6,7-Dimethyl-8-(1-D-Ribityl)Lumazine:6,7-Dimethyl-8-(1-D-Ribityl)Lumazine 2,3-Butanediyltransferase, EC 2.5.1.9
   2 6-7-Dimethyl-8--1-D-ribityllumazine + H+ → Riboflavin + 4--1-D-Ribitylamino-5-aminouracil  (cytosol)

4. ATP:riboflavin 5'-phosphotransferase, EC 2.7.1.26
   Riboflavin + ATP ⇌ ADP + FMN  (cytosol)
   Genes: mos:AXE82_03910

5. ATP:FMN adenylyltransferase, EC 2.7.7.2
   ATP + FMN → PPi + FAD  (cytosol)
   Genes: mos:AXE82_03910

6. GTP 7,8-8,9-dihydrolase (diphosphate-forming), EC 3.5.4.25
   3 H2O + GTP → 2,5-Diamino-6-(5'-phosphoribosylamino)-4-pyrimidineone + PPi + Formate + 3 H+  (cytosol)
   Genes: mos:AXE82_04160 or mos:AXE82_06680 or arn:CGK93_10245

7. 2,5-Diamino-6-Hydroxy-4-(5-Phosphoribosylamino)-Pyrimidine 2-Aminohydrolase, EC 3.5.4.26
   H2O + H+ + 2,5-Diamino-6-(5'-phosphoribosylamino)-4-pyrimidineone → 5-Amino-6--5-phosphoribosylaminouracil + NH3  (cytosol)

8. 5-amino-6-(5-phosphoribitylamino)uracil:NADP+ 1'-oxidoreductase, EC 1.1.1.193
   5-Amino-6--5-phosphoribitylaminouracil + NADP ⇌ 5-Amino-6--5-phosphoribosylaminouracil + NADPH + H+  (cytosol)

9. 3,4-Dihydroxy-2-butanone 4-phosphate synthase, EC 4.1.99.12
   D-Ribulose5-phosphate → 3-4-dihydroxy-2-butanone4-phosphate + Formate + H+  (cytosol)
   Genes: mos:AXE82_06680

Subsystem: Riboflavin metabolism